Respiratory chain in an organism or community that the file does not name
Subsystem of SRR9220542.asm1 (Gibbons-Lab/2021_microbiome_course_data), a genome-scale metabolic model of an organism or community that the file does not name. It holds 3 reactions and 11 genes.
The model file names no subsystems; reactions are grouped by the subsystem or pathway that their identifiers have in BiGG, VMH, KEGG or MetaCyc, so a group may be only a fragment of its pathway.

- Hydrogen [extracellular space] + 2 H+ [cytosol] + Menaquinone 6 [cytosol] => 2 H+ [extracellular space] + Menaquinol 6 [cytosol]. HYDA1, encoded by k141_214_12 and k141_214_14 and k141_214_15.
- H+ + Menaquinone 6 + NADPH => Menaquinol 6 + NADP+ in the cytosol. NADPHQR, encoded by k141_38_54.
- 3 H+ [cytosol] + Menaquinone 6 [cytosol] + NADPH [cytosol] => 2 H+ [extracellular space] + Menaquinol 6 [cytosol] + NADP+ [cytosol]. NDH 1, encoded by k141_103_100 and k141_103_88 and k141_103_89 and k141_103_90 and k141_103_94 and k141_103_98 and k141_103_99.

Genes: k141_214_12, k141_214_14, k141_214_15, k141_38_54, k141_103_100, k141_103_88, k141_103_89, k141_103_90, k141_103_94, k141_103_98, k141_103_99